2_gapfilling_blastp (AuReMe/MeneVal): Entner-Doudoroff pathway I
Organism: an organism or community that the file does not name
7 reactions and 14 genes.

- 2-phospho-D-glycerate <=> H2O + phosphoenolpyruvate in the cytosol. Enolase, encoded by (c1971) or (c3344) or (c4920).
- H+ + phosphoenolpyruvate + ADP => pyruvate + ATP in the cytosol. Pyruvate kinase I, encoded by (c2268) or (c2071).
- D-glyceraldehyde 3-phosphate + phosphate + NAD+ <=> H+ + 3-phospho-D-glyceroyl phosphate + NADH in the cytosol. Glyceraldehyde 3-phosphate dehydrogenase A, encoded by (c2184) or (c1843).
- 3-phospho-D-glycerate + ATP <=> 3-phospho-D-glyceroyl phosphate + ADP in the cytosol. Phosphoglycerate kinase, encoded by c3504.
- D-glucopyranose 6-phosphate + NADP+ => 6-phospho D-glucono-1,5-lactone + NADPH + H+ in the cytosol. Glucose-6-phosphate 1-dehydrogenase, encoded by c2265.
- 6-phospho D-glucono-1,5-lactone + H2O => H+ + D-gluconate 6-phosphate in the cytosol. 6-Phospho-D-glucono-1,5-lactone lactonohydrolase, encoded by (c4640) or (c0844).
- 2-phospho-D-glycerate <=> 3-phospho-D-glycerate in the cytosol. Probable phosphoglycerate mutase 2, encoded by (c0831) or (c5482) or (c4438).

Genes: c1971, c3344, c4920, c4640, c0844, c2184, c1843, c2265, c2268, c2071, c3504, c0831, c5482, c4438